One subsystem of blankName (JBiaggi/GECKO), a genome-scale metabolic model of Yarrowia lipolytica CLIB122: 6 reactions and 3 genes.

- L-alanine + pimeloyl-CoA + 0.834667 prot_standard → 4 H+_p+1 + 8-amino-7-oxononanoate + coenzyme A + carbon dioxide in the cytoplasm. 8-amino-7-oxononanoate synthase, no gene assigned.
- 2 H+_p+1 + biotin + 20.969 prot_Q6C903 → dethiobiotin + polysulphur in the cytoplasm. biotin synthase (reversible), encoded by YALI0D15400g.
- dethiobiotin + polysulphur + 0.846603 prot_Q6C903 → 2 H+_p+1 + biotin in the cytoplasm. biotin synthase, encoded by YALI0D15400g.
- H+_p+1 + ATP + biotin + 4.15438e-05 prot_Q6C416 → diphosphate + biotinyl-5'-AMP in the cytoplasm. biotin-[acetyl-CoA-carboxylase] ligase, encoded by YALI0E30591g.
- 3 H+_p+1 + ADP + dethiobiotin + phosphate → ATP + 7,8-diaminononanoate + carbon dioxide in the cytoplasm. dethiobiotin synthase (reversible), encoded by YALIUNK1.
- ATP + 7,8-diaminononanoate + carbon dioxide → 3 H+_p+1 + ADP + dethiobiotin + phosphate in the cytoplasm. dethiobiotin synthase, encoded by YALIUNK1.

Subsystem: Biotin metabolism